Pyrimidine metabolism in Kurthia massiliensis JC30T
Subsystem of EMBL GEMs Kurthia massiliensis JC30T, a genome-scale metabolic model of Kurthia massiliensis JC30T. It holds 4 reactions and 3 genes.
The model file names no subsystems; reactions are grouped by the subsystem or pathway that their identifiers have in BiGG, VMH, KEGG or MetaCyc, so a group may be only a fragment of its pathway.

1. DCMP deaminase (DCMPDA), EC 3.5.4.12
   DCMP + H+ + H2O <=> DUMP + Ammonium  (cytosol)
   Genes: WP_010288008.1

2. Pyrimidine-nucleoside phosphorylase (cytosine) (PYNP1), EC 2.4.2.2
   Cytosine + Alpha-D-Ribose 1-phosphate => Cytidine + Phosphate  (cytosol)
   Genes: WP_010286177.1

3. ITP:cytidine 5'-phosphotransferase (ITCY), EC 2.7.1.48
   Cytidine + ITP => CMP + H+ + IDP  (cytosol)
   Genes: WP_010288036.1

4. Uridine kinase (ITP:Uridine) (URIK3), EC 2.7.1.48
   ITP + Uridine => H+ + IDP + UMP  (cytosol)
   Genes: WP_010288036.1